Biosynthesis of cofactors - Gloeothece citriformis (part 1 of 2)
KEGG pathway cyc01240
Organism: Gloeothece citriformis (Prokaryotes > Bacteria > Cyanobacteriota > Gloeothece)
Projected from a reference pathway through KEGG orthologs, so not all of it need apply to this organism.
Class: Pathway map

Heme biosynthesis, plants and bacteria, glutamate => heme (module M00121, complete in this genome):
1. L-Glutamate => L-Glutamyl-tRNA(Glu). tRNA(Glu) + L-Glutamate + ATP <=> L-Glutamyl-tRNA(Glu) + Diphosphate + AMP (R05578, EC 6.1.1.17). Catalysed by glutamyl-tRNA synthetase: PCC7424_4302.
2. L-Glutamyl-tRNA(Glu) => (S)-4-Amino-5-oxopentanoate. L-Glutamyl-tRNA(Glu) + NADPH + H+ <=> (S)-4-Amino-5-oxopentanoate + tRNA(Glu) + NADP+ (R04109, EC 1.2.1.70). Catalysed by glutamyl-tRNA reductase: PCC7424_5179.
3. (S)-4-Amino-5-oxopentanoate => 5-Aminolevulinate. 5-Aminolevulinate <=> (S)-4-Amino-5-oxopentanoate (R02272, EC 5.4.3.8). Catalysed by glutamate-1-semialdehyde 2,1-aminomutase: PCC7424_2971.
4. 5-Aminolevulinate => Porphobilinogen. 2 5-Aminolevulinate <=> Porphobilinogen + 2 H2O (R00036, EC 4.2.1.24). Catalysed by porphobilinogen synthase: PCC7424_3843, PCC7424_4525.
5. Porphobilinogen => Hydroxymethylbilane. 4 Porphobilinogen + H2O <=> Hydroxymethylbilane + 4 Ammonia (R00084, EC 2.5.1.61). Catalysed by hydroxymethylbilane synthase: PCC7424_0208.
6. Hydroxymethylbilane => Uroporphyrinogen III. Hydroxymethylbilane <=> Uroporphyrinogen III + H2O (R03165, EC 4.2.1.75). Catalysed by uroporphyrinogen III methyltransferase / synthase: PCC7424_2558.
7. Uroporphyrinogen III => Coproporphyrinogen III. Uroporphyrinogen III <=> Coproporphyrinogen III + 4 CO2 (R03197, EC 4.1.1.37). Catalysed by uroporphyrinogen decarboxylase: PCC7424_2671.
8. Coproporphyrinogen III => Protoporphyrinogen IX. Coproporphyrinogen III + Oxygen <=> Protoporphyrinogen IX + 2 CO2 + 2 H2O (R03220, EC 1.3.3.3). Catalysed by coproporphyrinogen III oxidase: PCC7424_3053. Alternatively: Coproporphyrinogen III + 2 S-Adenosyl-L-methionine <=> Protoporphyrinogen IX + 2 CO2 + 2 L-Methionine + 2 5'-Deoxyadenosine (R06895, EC 1.3.98.3). Catalysed by oxygen-independent coproporphyrinogen III oxidase: PCC7424_2603.
9. Protoporphyrinogen IX => Protoporphyrin. Protoporphyrinogen IX + 3 Acceptor <=> Protoporphyrin + 3 Reduced acceptor (R12605, EC 1.3.99.-). Catalysed by protoporphyrinogen IX oxidase: PCC7424_4270.
10. Protoporphyrin => Heme. Protoporphyrin + Fe2+ <=> Heme + 2 H+ (R00310, EC 4.98.1.1). Catalysed by protoporphyrin/coproporphyrin ferrochelatase: PCC7424_0668, PCC7424_2167.

Tocopherol/tocotorienol biosynthesis, homogentisate + phytyl/geranylgeranyl-PP => tocopherol/tocotorienol (module M00112, complete in this genome):
1. Phytyl diphosphate + Homogentisate => 2-Methyl-6-phytylquinol. Phytyl diphosphate + Homogentisate <=> 2-Methyl-6-phytylquinol + Diphosphate + CO2 (R07500, EC 2.5.1.115). Catalysed by homogentisate phytyltransferase / homogentisate geranylgeranyltransferase: PCC7424_0002.
2. 2-Methyl-6-phytylquinol => 2,3-Dimethyl-5-phytylquinol. 2-Methyl-6-phytylquinol + S-Adenosyl-L-methionine <=> 2,3-Dimethyl-5-phytylquinol + S-Adenosyl-L-homocysteine (R07501, EC 2.1.1.295). Catalysed by MPBQ/MSBQ methyltransferase: PCC7424_3824.
3. 2,3-Dimethyl-5-phytylquinol <=> gamma-Tocopherol (R07502, EC 5.5.1.24). Catalysed by tocopherol cyclase: PCC7424_0003.
4. gamma-Tocopherol => alpha-Tocopherol. S-Adenosyl-L-methionine + gamma-Tocopherol <=> S-Adenosyl-L-homocysteine + alpha-Tocopherol (R07236, EC 2.1.1.95). Catalysed by tocopherol O-methyltransferase: PCC7424_1808.
5. From the product of step 1: 2-Methyl-6-phytylquinol <=> delta-Tocopherol (R07503, EC 5.5.1.24). Catalysed by tocopherol cyclase: PCC7424_0003.
6. delta-Tocopherol => beta-Tocopherol. delta-Tocopherol + S-Adenosyl-L-methionine <=> beta-Tocopherol + S-Adenosyl-L-homocysteine (R07504, EC 2.1.1.95). Catalysed by tocopherol O-methyltransferase: PCC7424_1808.
7. From the substrate of step 1: Geranylgeranyl diphosphate + Homogentisate => 6-Geranylgeranyl-2-methylbenzene-1,4-diol. Geranylgeranyl diphosphate + Homogentisate <=> Diphosphate + 6-Geranylgeranyl-2-methylbenzene-1,4-diol + CO2 (R10708, EC 2.5.1.116). Catalysed by homogentisate phytyltransferase / homogentisate geranylgeranyltransferase: PCC7424_0002.
8. 6-Geranylgeranyl-2-methylbenzene-1,4-diol => 6-Geranylgeranyl-2,3-dimethylbenzene-1,4-diol. S-Adenosyl-L-methionine + 6-Geranylgeranyl-2-methylbenzene-1,4-diol <=> S-Adenosyl-L-homocysteine + 6-Geranylgeranyl-2,3-dimethylbenzene-1,4-diol (R10710, EC 2.1.1.295). Catalysed by MPBQ/MSBQ methyltransferase: PCC7424_3824.
9. 6-Geranylgeranyl-2,3-dimethylbenzene-1,4-diol => gamma-Tocotrienol. gamma-Tocotrienol <=> 6-Geranylgeranyl-2,3-dimethylbenzene-1,4-diol (R10624, EC 5.5.1.24). Catalysed by tocopherol cyclase: PCC7424_0003.
10. gamma-Tocotrienol => alpha-Tocotrienol. S-Adenosyl-L-methionine + gamma-Tocotrienol <=> S-Adenosyl-L-homocysteine + alpha-Tocotrienol (R10491, EC 2.1.1.95). Catalysed by tocopherol O-methyltransferase: PCC7424_1808.
11. From the product of step 7: 6-Geranylgeranyl-2-methylbenzene-1,4-diol => delta-Tocotrienol. delta-Tocotrienol <=> 6-Geranylgeranyl-2-methylbenzene-1,4-diol (R10623, EC 5.5.1.24). Catalysed by tocopherol cyclase: PCC7424_0003.
12. delta-Tocotrienol => beta-Tocotrienol. S-Adenosyl-L-methionine + delta-Tocotrienol <=> S-Adenosyl-L-homocysteine + beta-Tocotrienol (R10492, EC 2.1.1.95). Catalysed by tocopherol O-methyltransferase: PCC7424_1808.

Pyrimidine ribonucleotide biosynthesis, UMP => UDP/UTP,CDP/CTP (module M00052, complete in this genome):
1. UMP <=> UDP. ATP + UMP <=> ADP + UDP (R00158, EC 2.7.4.22). Catalysed by uridylate kinase: PCC7424_2697.
2. UDP <=> UTP. ATP + UDP <=> ADP + UTP (R00156, EC 2.7.4.6). Catalysed by nucleoside-diphosphate kinase: PCC7424_2870.
3. UTP => CTP. ATP + UTP + Ammonia <=> ADP + Orthophosphate + CTP (R00571, EC 6.3.4.2). Catalysed by CTP synthase: PCC7424_2034. Alternatively: ATP + UTP + L-Glutamine + H2O <=> ADP + Orthophosphate + CTP + L-Glutamate (R00573, EC 6.3.4.2). Catalysed by CTP synthase: PCC7424_2034.
4. CTP <=> CDP. ATP + CDP <=> ADP + CTP (R00570, EC 2.7.4.6). Catalysed by nucleoside-diphosphate kinase: PCC7424_2870.

NAD biosynthesis, aspartate => quinolinate => NAD (module M00115, complete in this genome):
1. L-Aspartate => Iminoaspartate. L-Aspartate + Oxygen <=> Iminoaspartate + Hydrogen peroxide (R00481, EC 1.4.3.16). Catalysed by L-aspartate oxidase: PCC7424_0392.
2. Iminoaspartate => Quinolinate. Quinolinate + 2 H2O + Orthophosphate <=> Iminoaspartate + Glycerone phosphate (R04292, EC 2.5.1.72). Catalysed by quinolinate synthase: PCC7424_0314.
3. Quinolinate => Nicotinate D-ribonucleotide. Nicotinate D-ribonucleotide + Diphosphate + CO2 <=> Quinolinate + 5-Phospho-alpha-D-ribose 1-diphosphate (R03348, EC 2.4.2.19). Catalysed by nicotinate-nucleotide pyrophosphorylase (carboxylating): PCC7424_1213.
4. Nicotinate D-ribonucleotide => Deamino-NAD+. ATP + Nicotinate D-ribonucleotide <=> Diphosphate + Deamino-NAD+ (R03005, EC 2.7.7.18). Catalysed by nicotinate-nucleotide adenylyltransferase: PCC7424_0292.
5. Deamino-NAD+ => NAD+. ATP + Deamino-NAD+ + L-Glutamine + H2O <=> AMP + Diphosphate + NAD+ + L-Glutamate (R00257, EC 6.3.5.1). Catalysed by NAD+ synthase (glutamine-hydrolysing): PCC7424_0290.

Coenzyme A biosynthesis, pantothenate => CoA (module M00120, complete in this genome):
1. Pantothenate => D-4'-Phosphopantothenate. ATP + Pantothenate <=> ADP + D-4'-Phosphopantothenate (R03018, EC 2.7.1.33). Catalysed by type III pantothenate kinase: PCC7424_4170.
2. D-4'-Phosphopantothenate => (R)-4'-Phosphopantothenoyl-L-cysteine. CTP + D-4'-Phosphopantothenate + L-Cysteine <=> CMP + Diphosphate + (R)-4'-Phosphopantothenoyl-L-cysteine (R04231, EC 6.3.2.5). Catalysed by phosphopantothenoylcysteine decarboxylase / phosphopantothenate---cysteine ligase: PCC7424_4823.
3. (R)-4'-Phosphopantothenoyl-L-cysteine => Pantetheine 4'-phosphate. (R)-4'-Phosphopantothenoyl-L-cysteine <=> Pantetheine 4'-phosphate + CO2 (R03269, EC 4.1.1.36). Catalysed by phosphopantothenoylcysteine decarboxylase / phosphopantothenate---cysteine ligase: PCC7424_4823.
4. Pantetheine 4'-phosphate => Dephospho-CoA. ATP + Pantetheine 4'-phosphate <=> Diphosphate + Dephospho-CoA (R03035, EC 2.7.7.3). Catalysed by pantetheine-phosphate adenylyltransferase: PCC7424_1994.
5. Dephospho-CoA => CoA. ATP + Dephospho-CoA <=> ADP + CoA (R00130, EC 2.7.1.24). Catalysed by dephospho-CoA kinase: PCC7424_3172.

Molybdenum cofactor biosynthesis, GTP => molybdenum cofactor (module M00880, complete in this genome):
1. GTP => (8S)-3',8-Cyclo-7,8-dihydroguanosine 5'-triphosphate. GTP + S-Adenosyl-L-methionine + Reduced acceptor <=> (8S)-3',8-Cyclo-7,8-dihydroguanosine 5'-triphosphate + 5'-Deoxyadenosine + L-Methionine + Acceptor (R09394, EC 4.1.99.22). Catalysed by GTP 3',8-cyclase: PCC7424_3369.
2. (8S)-3',8-Cyclo-7,8-dihydroguanosine 5'-triphosphate => Precursor Z. (8S)-3',8-Cyclo-7,8-dihydroguanosine 5'-triphosphate + H2O <=> Precursor Z + Diphosphate (R11372, EC 4.6.1.17). Catalysed by cyclic pyranopterin monophosphate synthase: PCC7424_0979.
3. Precursor Z => Molybdopterin. Precursor Z + 2 Thiocarboxy-[sulfur-carrier protein] <=> Molybdopterin + 2 Sulfur-carrier protein (R09395, EC 2.8.1.12). Catalysed by molybdopterin synthase catalytic subunit: PCC7424_2740.
4. Molybdopterin => Adenylated molybdopterin. ATP + Molybdopterin <=> Diphosphate + Adenylated molybdopterin (R09726, EC 2.7.7.75). Catalysed by molybdopterin adenylyltransferase: PCC7424_2938.
5. Adenylated molybdopterin => Molybdoenzyme molybdenum cofactor. Adenylated molybdopterin + Molybdate <=> Molybdoenzyme molybdenum cofactor + AMP + H2O (R09735, EC 2.10.1.1). Catalysed by molybdopterin molybdotransferase: PCC7424_2233.

Biotin biosynthesis, BioU pathway, pimeloyl-ACP/CoA => biotin (module M00950, complete in this genome):
1. Pimeloyl-[acyl-carrier protein] => 8-Amino-7-oxononanoate. Pimeloyl-[acyl-carrier protein] + L-Alanine <=> 8-Amino-7-oxononanoate + Acyl-carrier protein + CO2 (R10124, EC 2.3.1.47). Catalysed by 8-amino-7-oxononanoate synthase: PCC7424_4834.
2. New starting compound: Pimeloyl-CoA => 8-Amino-7-oxononanoate. Pimeloyl-CoA + L-Alanine <=> 8-Amino-7-oxononanoate + CoA + CO2 (R03210, EC 2.3.1.47). Catalysed by 8-amino-7-oxononanoate synthase: PCC7424_4834.
3. 8-Amino-7-oxononanoate => 8-Amino-7-(carboxyamino)nonanoate. 8-Amino-7-oxononanoate + Protein lysine + CO2 <=> 8-Amino-7-(carboxyamino)nonanoate + [Protein]-(S)-2-amino-6-oxohexanoate (R12935, EC 2.6.1.121). Catalysed by 8-amino-7-oxononanoate carboxylating dehydrogenase: PCC7424_0836.
4. 8-Amino-7-(carboxyamino)nonanoate => Dethiobiotin. 8-Amino-7-(carboxyamino)nonanoate + ATP <=> Dethiobiotin + ADP + Orthophosphate (R12934, EC 6.3.3.3). Catalysed by dethiobiotin synthetase: PCC7424_4689.
5. Dethiobiotin => Biotin. Dethiobiotin + Sulfur donor + 2 S-Adenosyl-L-methionine + 2 e- + 2 H+ <=> Biotin + 2 L-Methionine + 2 5'-Deoxyadenosine (R01078, EC 2.8.1.6). Catalysed by biotin synthase: PCC7424_4971.

Adenine ribonucleotide biosynthesis, IMP => ADP,ATP (module M00049, complete in this genome):
1. IMP => N6-(1,2-Dicarboxyethyl)-AMP. GTP + IMP + L-Aspartate <=> GDP + Orthophosphate + N6-(1,2-Dicarboxyethyl)-AMP (R01135, EC 6.3.4.4). Catalysed by adenylosuccinate synthase: PCC7424_4740.
2. N6-(1,2-Dicarboxyethyl)-AMP => AMP. N6-(1,2-Dicarboxyethyl)-AMP <=> Fumarate + AMP (R01083, EC 4.3.2.2). Catalysed by adenylosuccinate lyase: PCC7424_3743.
3. AMP => ADP. ATP + AMP <=> 2 ADP (R00127, EC 2.7.4.3). Catalysed by adenylate kinase: PCC7424_3722.
4. ADP => ATP. ATP + NDP <=> ADP + Nucleoside triphosphate (R00331, EC 2.7.4.6). Catalysed by nucleoside-diphosphate kinase: PCC7424_2870.

Lipoic acid biosynthesis, plants and bacteria, octanoyl-ACP => dihydrolipoyl-E2/H (module M00881, complete in this genome):
1. Octanoyl-[acp] => [Lipoyl-carrier protein E2]-N6-octanoyl-L-lysine. Octanoyl-[acp] + Lipoyl-carrier protein E2 <=> [Lipoyl-carrier protein E2]-N6-octanoyl-L-lysine + Acyl-carrier protein (R12427, EC 2.3.1.181). Catalysed by lipoyl(octanoyl) transferase: PCC7424_4188.
2. [Lipoyl-carrier protein E2]-N6-octanoyl-L-lysine => Enzyme N6-(dihydrolipoyl)lysine. [Lipoyl-carrier protein E2]-N6-octanoyl-L-lysine + [Fe-S] cluster scaffold protein carrying a [4Fe-4S]2+ cluster + 2 S-Adenosyl-L-methionine + 2 Reduced [2Fe-2S] ferredoxin + 8 H+ <=> Enzyme N6-(dihydrolipoyl)lysine + [Fe-S] cluster scaffold protein + 2 Hydrogen sulfide + 4 Fe2+ + 2 L-Methionine + 2 5'-Deoxyadenosine + 2 Oxidized [2Fe-2S] ferredoxin (R12423, EC 2.8.1.8). Catalysed by lipoyl synthase: PCC7424_1107, PCC7424_3346.
3. From the substrate of step 1: Octanoyl-[acp] => [Glycine cleavage system H]-N6-octanoyl-L-lysine. Octanoyl-[acp] + Glycine cleavage system H <=> [Glycine cleavage system H]-N6-octanoyl-L-lysine + Acyl-carrier protein (R12428, EC 2.3.1.181). Catalysed by lipoyl(octanoyl) transferase: PCC7424_4188.
4. [Glycine cleavage system H]-N6-octanoyl-L-lysine => Dihydrolipoylprotein. [Glycine cleavage system H]-N6-octanoyl-L-lysine + [Fe-S] cluster scaffold protein carrying a [4Fe-4S]2+ cluster + 2 S-Adenosyl-L-methionine + 2 Reduced [2Fe-2S] ferredoxin + 8 H+ <=> Dihydrolipoylprotein + [Fe-S] cluster scaffold protein + 2 Hydrogen sulfide + 4 Fe2+ + 2 L-Methionine + 2 5'-Deoxyadenosine + 2 Oxidized [2Fe-2S] ferredoxin (R12424, EC 2.8.1.8). Catalysed by lipoyl synthase: PCC7424_1107, PCC7424_3346.

Cobalamin biosynthesis, anaerobic, uroporphyrinogen III => sirohydrochlorin => cobyrinate a,c-diamide (module M00924, partly present):
1. Uroporphyrinogen III => Precorrin 2. 2 S-Adenosyl-L-methionine + Uroporphyrinogen III <=> 2 S-Adenosyl-L-homocysteine + Precorrin 2 (R03194, EC 2.1.1.107). Catalysed by uroporphyrin-III C-methyltransferase: PCC7424_1682, PCC7424_3111; uroporphyrinogen III methyltransferase / synthase: PCC7424_2558.
2. Precorrin 2 => Sirohydrochlorin. Reaction R03947. No gene is listed for this step.
3. Sirohydrochlorin => Cobalt-sirohydrochlorin. Sirohydrochlorin + Cobalt ion <=> Cobalt-sirohydrochlorin + 2 H+ (R05807, EC 4.99.1.3). Catalysed by sirohydrochlorin cobaltochelatase: PCC7424_3112, PCC7424_4496.
4. Cobalt-sirohydrochlorin => Cobalt-factor III. Cobalt-sirohydrochlorin + S-Adenosyl-L-methionine <=> Cobalt-factor III + S-Adenosyl-L-homocysteine (R05808, EC 2.1.1.151). Catalysed by precorrin-2/cobalt-factor-2 C20-methyltransferase: PCC7424_4665.
5. Cobalt-factor III => Cobalt-precorrin 4. S-Adenosyl-L-methionine + Cobalt-factor III + Reduced acceptor <=> S-Adenosyl-L-homocysteine + Cobalt-precorrin 4 + Acceptor (R11580, EC 2.1.1.272). Catalysed by cobalt-precorrin 5A hydrolase / cobalt-factor III methyltransferase / precorrin-3B C17-methyltransferase: PCC7424_0379.
6. Cobalt-precorrin 4 => Cobalt-precorrin 5A. Cobalt-precorrin 4 + S-Adenosyl-L-methionine <=> Cobalt-precorrin 5A + S-Adenosyl-L-homocysteine (R05810, EC 2.1.1.271). Catalysed by precorrin-4/cobalt-precorrin-4 C11-methyltransferase: PCC7424_4344.
7. Cobalt-precorrin 5A => Cobalt-precorrin 5B. Cobalt-precorrin 5A + H2O <=> Cobalt-precorrin 5B + Acetaldehyde (R07772, EC 3.7.1.12). Catalysed by cobalt-precorrin 5A hydrolase / cobalt-factor III methyltransferase / precorrin-3B C17-methyltransferase: PCC7424_0379.
8. Cobalt-precorrin 5B => Cobalt-precorrin 6. Cobalt-precorrin 5B + S-Adenosyl-L-methionine <=> Cobalt-precorrin 6 + S-Adenosyl-L-homocysteine (R07773, EC 2.1.1.195). Catalysed by cobalt-precorrin-5B (C1)-methyltransferase: PCC7424_5223.
9. Cobalt-precorrin 6 => Cobalt-dihydro-precorrin 6. Cobalt-precorrin 6 + NADH + H+ <=> Cobalt-dihydro-precorrin 6 + NAD+ (R05812, EC 1.3.1.106). Catalysed by precorrin-6A/cobalt-precorrin-6A reductase: PCC7424_0523.
10. Cobalt-dihydro-precorrin 6 => Cobalt-precorrin 7. Cobalt-dihydro-precorrin 6 + S-Adenosyl-L-methionine <=> Cobalt-precorrin 7 + S-Adenosyl-L-homocysteine + CO2 (R07774, EC 2.1.1.196). Catalysed by precorrin-6B C5,15-methyltransferase / cobalt-precorrin-6B C5,C15-methyltransferase: PCC7424_5061; cobalt-precorrin-6B (C15)-methyltransferase: PCC7424_3428.
11. Cobalt-precorrin 7 => Cobalt-precorrin 8. Cobalt-precorrin 7 + S-Adenosyl-L-methionine <=> Cobalt-precorrin 8 + S-Adenosyl-L-homocysteine (R07775, EC 2.1.1.289). Catalysed by precorrin-6B C5,15-methyltransferase / cobalt-precorrin-6B C5,C15-methyltransferase: PCC7424_5061.
12. Cobalt-precorrin 8 <=> Cobyrinate (R05814, EC 5.4.99.60). Catalysed by precorrin-8X/cobalt-precorrin-8 methylmutase: PCC7424_4511, PCC7424_5060.
13. Cobyrinate => Cob(II)yrinate a,c diamide. Cobyrinate + 2 L-Glutamine + 2 ATP + 2 H2O <=> Cob(II)yrinate a,c diamide + 2 L-Glutamate + 2 ADP + 2 Orthophosphate (R05815, EC 6.3.5.11). Catalysed by cobyrinic acid a,c-diamide synthase: PCC7424_1500.

Phylloquinone biosynthesis, chorismate (+ phytyl-PP) => phylloquinol (module M00932, partly present):
1. Chorismate <=> Isochorismate (R01717, EC 5.4.4.2). Catalysed by menaquinone-specific isochorismate synthase: PCC7424_4752.
2. Isochorismate => 2-Succinyl-5-enolpyruvyl-6-hydroxy-3-cyclohexene-1-carboxylate. Isochorismate + 2-Oxoglutarate <=> 2-Succinyl-5-enolpyruvyl-6-hydroxy-3-cyclohexene-1-carboxylate + CO2 (R08165, EC 2.2.1.9). Catalysed by 2-succinyl-5-enolpyruvyl-6-hydroxy-3-cyclohexene-1-carboxylate synthase: PCC7424_2817.
3. 2-Succinyl-5-enolpyruvyl-6-hydroxy-3-cyclohexene-1-carboxylate => (1R,6R)-6-Hydroxy-2-succinylcyclohexa-2,4-diene-1-carboxylate. Reaction R08166. No gene is listed for this step.
4. (1R,6R)-6-Hydroxy-2-succinylcyclohexa-2,4-diene-1-carboxylate => 2-Succinylbenzoate. 2-Succinylbenzoate + H2O <=> (1R,6R)-6-Hydroxy-2-succinylcyclohexa-2,4-diene-1-carboxylate (R04031, EC 4.2.1.113). Catalysed by o-succinylbenzoate synthase: PCC7424_0918.
5. 2-Succinylbenzoate => 2-Succinylbenzoyl-CoA. ATP + 2-Succinylbenzoate + CoA <=> AMP + Diphosphate + 2-Succinylbenzoyl-CoA (R04030, EC 6.2.1.26). Catalysed by o-succinylbenzoate---CoA ligase: PCC7424_0919.
6. 2-Succinylbenzoyl-CoA => 1,4-Dihydroxy-2-naphthoyl-CoA. 2-Succinylbenzoyl-CoA <=> 1,4-Dihydroxy-2-naphthoyl-CoA + H2O (R07263, EC 4.1.3.36). Catalysed by naphthoate synthase: PCC7424_1611.
7. 1,4-Dihydroxy-2-naphthoyl-CoA => 1,4-Dihydroxy-2-naphthoate. 1,4-Dihydroxy-2-naphthoyl-CoA + H2O <=> 1,4-Dihydroxy-2-naphthoate + CoA (R07262, EC 3.1.2.28). Catalysed by 1,4-dihydroxy-2-naphthoyl-CoA hydrolase: PCC7424_0457.
8. 1,4-Dihydroxy-2-naphthoate => 2-Carboxy-1,4-naphthoquinone. Reaction R12254. No gene is listed for this step.
9. 2-Carboxy-1,4-naphthoquinone + Phytyl diphosphate => 2-Phytyl-1,4-naphthoquinone. Phytyl diphosphate + 2-Carboxy-1,4-naphthoquinone <=> 2-Phytyl-1,4-naphthoquinone + Diphosphate + CO2 (R12255, EC 2.5.1.130). Catalysed by 2-carboxy-1,4-naphthoquinone phytyltransferase: PCC7424_4753.
10. 2-Phytyl-1,4-naphthoquinone => Demethylphylloquinol. 2-Phytyl-1,4-naphthoquinone + NADPH + H+ <=> Demethylphylloquinol + NADP+ (R11061, EC 1.6.5.12). Catalysed by demethylphylloquinone reductase: PCC7424_3107, PCC7424_4523.
11. Demethylphylloquinol => Phylloquinol. Demethylphylloquinol + S-Adenosyl-L-methionine <=> Phylloquinol + S-Adenosyl-L-homocysteine (R04994, EC 2.1.1.329). Catalysed by demethylphylloquinol methyltransferase: PCC7424_0747.

Cobalamin biosynthesis, aerobic, uroporphyrinogen III => precorrin 2 => cobyrinate a,c-diamide (module M00925, partly present):
1. Uroporphyrinogen III => Precorrin 2. Reaction R03194 (PCC7424_1682, PCC7424_3111, PCC7424_2558), as in step 1 of module M00924.
2. Precorrin 2 => Precorrin 3A. S-Adenosyl-L-methionine + Precorrin 2 <=> S-Adenosyl-L-homocysteine + Precorrin 3A + H+ (R03948, EC 2.1.1.130). Catalysed by precorrin-2/cobalt-factor-2 C20-methyltransferase: PCC7424_4665.
3. Precorrin 3A => Precorrin 3B. Reaction R05217. No gene is listed for this step.
4. Precorrin 3B => Precorrin 4. S-Adenosyl-L-methionine + Precorrin 3B <=> S-Adenosyl-L-homocysteine + Precorrin 4 (R05180, EC 2.1.1.131). Catalysed by cobalt-precorrin 5A hydrolase / cobalt-factor III methyltransferase / precorrin-3B C17-methyltransferase: PCC7424_0379.
5. Precorrin 4 => Precorrin 5. S-Adenosyl-L-methionine + Precorrin 4 <=> S-Adenosyl-L-homocysteine + Precorrin 5 (R05181, EC 2.1.1.133). Catalysed by precorrin-4/cobalt-precorrin-4 C11-methyltransferase: PCC7424_4344.
6. Precorrin 5 => Precorrin 6X. Reaction R05219. No gene is listed for this step.
7. Precorrin 6X => Precorrin 6Y. Precorrin 6Y + NADP+ <=> Precorrin 6X + NADPH + H+ (R05150, EC 1.3.1.54). Catalysed by precorrin-6A/cobalt-precorrin-6A reductase: PCC7424_0523.
8. Precorrin 6Y => Precorrin 8X. 2 S-Adenosyl-L-methionine + Precorrin 6Y <=> 2 S-Adenosyl-L-homocysteine + Precorrin 8X + CO2 (R05149, EC 2.1.1.132). Catalysed by precorrin-6B C5,15-methyltransferase / cobalt-precorrin-6B C5,C15-methyltransferase: PCC7424_5061.
9. Precorrin 8X <=> Hydrogenobyrinate (R05177, EC 5.4.99.61). Catalysed by precorrin-8X/cobalt-precorrin-8 methylmutase: PCC7424_4511, PCC7424_5060.
10. Hydrogenobyrinate => Hydrogenobyrinate a,c diamide. Hydrogenobyrinate + 2 L-Glutamine + 2 ATP + 2 H2O <=> Hydrogenobyrinate a,c diamide + 2 Orthophosphate + 2 L-Glutamate + 2 ADP (R05224, EC 6.3.5.9). Catalysed by cobyrinic acid a,c-diamide synthase: PCC7424_1500.
11. Hydrogenobyrinate a,c diamide => Cob(II)yrinate a,c diamide. Hydrogenobyrinate a,c diamide + Cobalt ion + ATP + H2O <=> Cob(II)yrinate a,c diamide + Orthophosphate + ADP + H+ (R05227, EC 6.6.1.2). Catalysed by cobaltochelatase CobN: PCC7424_5234.

Riboflavin biosynthesis, plants and bacteria, GTP => riboflavin/FMN/FAD (module M00125, partly present):
1. GTP => 2,5-Diamino-6-(5-phospho-D-ribosylamino)pyrimidin-4(3H)-one. GTP + 4 H2O <=> Formate + 2,5-Diamino-6-(5-phospho-D-ribosylamino)pyrimidin-4(3H)-one + 2 Orthophosphate (R00425, EC 3.5.4.25). Catalysed by 3,4-dihydroxy 2-butanone 4-phosphate synthase / GTP cyclohydrolase II: PCC7424_1963.
2. 2,5-Diamino-6-(5-phospho-D-ribosylamino)pyrimidin-4(3H)-one => 5-Amino-6-(5'-phosphoribosylamino)uracil. 2,5-Diamino-6-(5-phospho-D-ribosylamino)pyrimidin-4(3H)-one + H2O <=> 5-Amino-6-(5'-phosphoribosylamino)uracil + Ammonia (R03459, EC 3.5.4.26). Catalysed by diaminohydroxyphosphoribosylaminopyrimidine deaminase / 5-amino-6-(5-phosphoribosylamino)uracil reductase: PCC7424_0498.
3. 5-Amino-6-(5'-phosphoribosylamino)uracil => 5-Amino-6-(5'-phospho-D-ribitylamino)uracil. 5-Amino-6-(5'-phospho-D-ribitylamino)uracil + NADP+ <=> 5-Amino-6-(5'-phosphoribosylamino)uracil + NADPH + H+ (R03458, EC 1.1.1.193). Catalysed by diaminohydroxyphosphoribosylaminopyrimidine deaminase / 5-amino-6-(5-phosphoribosylamino)uracil reductase: PCC7424_0498.
4. 5-Amino-6-(5'-phospho-D-ribitylamino)uracil => 5-Amino-6-(1-D-ribitylamino)uracil. Reaction R07280. No gene is listed for this step.
